One subsystem of SRR9220595.asm1 (Gibbons-Lab/2021_microbiome_course_data), a genome-scale metabolic model of an organism or community that the file does not name: 9 reactions and 20 genes.
The model file names no subsystems; reactions are grouped by the subsystem or pathway that their identifiers have in BiGG, VMH, KEGG or MetaCyc, so a group may be only a fragment of its pathway.

- L-Glutamine + H2O → L-Glutamate + Ammonium in the periplasm. Glutaminase (EC 1.4.1.13, 1.4.7.1, 3.5.1.2, 3.5.1.38, 4.3.3.6, 6.3.4.2, 6.3.5.2, 6.3.5.4, 6.3.5.5), encoded by k141_429_90 or k141_745_108.
- N-Acetyl-D-glucosamine 1-phosphate + H+ + UTP ⇌ Diphosphate + UDP-N-acetyl-D-galactosamine in the cytosol. UDP N acetylglucosamine diphosphorylase (EC 2.7.7.23), encoded by k141_475_14.
- ATP + L-Glutamate + Ammonium → ADP + L-Glutamine + H+ + Phosphate in the cytosol. Glutamine synthetase (EC 6.3.1.2), encoded by k141_106_76 or k141_1_10.
- L-Glutamine + H2O → L-Glutamate + Ammonium in the cytosol. Glutaminase (EC 1.4.1.13, 1.4.7.1, 3.5.1.2, 3.5.1.38, 4.3.3.6, 6.3.4.2, 6.3.5.2, 6.3.5.4, 6.3.5.5), encoded by k141_143_68 or k141_161_111 or k141_352_153 or k141_352_56 or k141_429_90 or k141_461_75 or k141_461_76 or k141_745_64.
- L-Glutamate + H+ → 4-Aminobutanoate + CO2 in the cytosol. Glutamate Decarboxylase (EC 4.1.1.15), encoded by k141_429_73 or k141_598_1.
- L-Glutamate + H2O + Nicotinamide adenine dinucleotide ⇌ 2-Oxoglutarate + H+ + Nicotinamide adenine dinucleotide - reduced + Ammonium in the cytosol. Glutamate dehydrogenase  NAD (EC 1.4.1.2, 1.4.1.3, 1.4.1.4), encoded by k141_745_114.
- L-Glutamate + H2O + Nicotinamide adenine dinucleotide phosphate ⇌ 2-Oxoglutarate + H+ + Nicotinamide adenine dinucleotide phosphate - reduced + Ammonium in the cytosol. Glutamate dehydrogenase (NADP) (EC 1.4.1.13, 1.4.1.3, 1.4.1.4), encoded by k141_745_114 or (k141_342_72 and k141_342_73).
- 2-Oxoglutarate + L-Glutamine + H+ + Nicotinamide adenine dinucleotide - reduced → 2 L-Glutamate + Nicotinamide adenine dinucleotide in the cytosol. Glutamate synthase  NADH2 (EC 1.4.1.14), encoded by k141_342_72 or k141_352_56 or (k141_342_72 and k141_342_73) or (k141_200_28 and k141_221_141 and k141_342_72).
- 2-Oxoglutarate + L-Glutamine + H+ + Nicotinamide adenine dinucleotide phosphate - reduced → 2 L-Glutamate + Nicotinamide adenine dinucleotide phosphate in the cytosol. Glutamate synthase (NADPH) (EC 1.4.1.13), encoded by k141_342_72 or k141_342_73 or k141_352_56 or (k141_342_72 and k141_342_73) or (k141_342_72 and k141_429_15).

Genes: k141_106_76, k141_1_10, k141_429_73, k141_598_1, k141_745_114, k141_342_72, k141_342_73, k141_143_68, k141_161_111, k141_352_153, k141_352_56, k141_429_90, k141_461_75, k141_461_76, k141_745_64, k141_745_108, k141_200_28, k141_221_141, k141_429_15, k141_475_14

Subsystem: Glutamate metabolism